One subsystem of Path2Models BMID000000140889, a genome-scale metabolic model of Bacillus tusciae (strain DSM 2912 / NBRC 15312 / T2): 25 reactions and 11 genes.
The model assigns no subsystems; reactions are grouped by the KEGG pathway of their KEGG reaction, so a group may be only a fragment of its pathway. Arrows are two-way because the pipeline did not curate directions.

reaction | equation | compartment | EC | gene rule | PMID
butanoyl-CoA:acetyl-CoA C-butanoyltransferase | CoA + 3-oxohexanoyl-CoA ⇌ acetyl-CoA(4-) + butanoyl-CoA | intracellular | 2.3.1.155, 2.3.1.16, 2.3.1.9 | Btus_3242 or Btus_3277 or Btus_0525 or Btus_1057 | -
Hexanoyl-CoA:acetyl-CoA C-acyltransferase | CoA + 3-oxooctanoyl-CoA ⇌ acetyl-CoA(4-) + hexanoyl-CoA | intracellular | 2.3.1.155, 2.3.1.16, 2.3.1.9 | Btus_0525 or Btus_1057 | -
Octanoyl-CoA:acetyl-CoA C-acyltransferase | CoA + 3-oxodecanoyl-CoA ⇌ acetyl-CoA(4-) + octanoyl-CoA(4-) | intracellular | 2.3.1.155, 2.3.1.16, 2.3.1.9 | Btus_0525 or Btus_1057 | -
Decanoyl-CoA:acetyl-CoA C-acyltransferase | CoA + 3-oxolauroyl-CoA ⇌ acetyl-CoA(4-) + decanoyl-CoA | intracellular | 2.3.1.155, 2.3.1.16, 2.3.1.9 | Btus_0525 or Btus_1057 | -
Lauroyl-CoA:acetyl-CoA C-acyltransferase | CoA + 3-oxotetradecanoyl-CoA ⇌ acetyl-CoA(4-) + lauroyl-CoA(4-) | intracellular | 2.3.1.155, 2.3.1.16, 2.3.1.9 | Btus_0525 or Btus_1057 | -
myristoyl-CoA:acetylCoA C-myristoyltransferase | CoA + 3-oxopalmitoyl-CoA(4-) ⇌ acetyl-CoA(4-) + myristoyl-CoA(4-) | intracellular | 2.3.1.155, 2.3.1.16, 2.3.1.9 | Btus_0525 or Btus_1057 | -
trans-Tetradec-2-enoyl-CoA reductase | H(+) + NADPH + trans-tetradec-2-enoyl-CoA ⇌ myristoyl-CoA(4-) + NADP(+) | intracellular | 1.3.1.38, 1.3.1.8 | Btus_1268 or Btus_1288 or Btus_1727 or Btus_2452 | -
hexadecanoyl-CoA:NADP+ trans-2-oxidoreductase | H(+) + (E)-hexadec-2-enoyl-CoA + NADPH ⇌ NADP(+) + palmitoyl-CoA | intracellular | 1.3.1.38, 1.3.1.8 | Btus_1268 or Btus_1288 or Btus_1727 or Btus_2452 | -
trans-Dodec-2-enoyl-CoA reductase | H(+) + NADPH + trans-dodec-2-enoyl-CoA(4-) ⇌ lauroyl-CoA(4-) + NADP(+) | intracellular | 1.3.1.38, 1.3.1.8 | Btus_1268 or Btus_1288 or Btus_1727 or Btus_2452 | -
trans-Dec-2-enoyl-CoA reductase | H(+) + trans-dec-2-enoyl-CoA + NADPH ⇌ decanoyl-CoA + NADP(+) | intracellular | 1.3.1.38, 1.3.1.8 | Btus_1268 or Btus_1288 or Btus_1727 or Btus_2452 | -
trans-Oct-2-enoyl-CoA reductase | H(+) + NADPH + trans-oct-2-enoyl-CoA ⇌ octanoyl-CoA(4-) + NADP(+) | intracellular | 1.3.1.38, 1.3.1.8 | Btus_1268 or Btus_1288 or Btus_1727 or Btus_2452 | -
trans-Hex-2-enoyl-CoA reductase | H(+) + NADPH + trans-hex-2-enoyl-CoA ⇌ NADP(+) + hexanoyl-CoA | intracellular | 1.3.1.38, 1.3.1.8 | Btus_1268 or Btus_1288 or Btus_1727 or Btus_2452 | -
Palmitoyl-CoA hydrolase | H2O + palmitoyl-CoA ⇌ H(+) + palmitate + CoA | intracellular | 3.1.2.2, 3.1.2.22 | Btus_2397 | -
(S)-hydroxyhexanoyl-CoA:NAD+ oxidoreductase | H(+) + NADH(2-) + 3-oxohexanoyl-CoA ⇌ (S)-3-hydroxyhexanoyl-CoA + NAD(+) | intracellular | 1.1.1.211, 1.1.1.35 | Btus_1056 | -
(S)-Hydroxyhexanoyl-CoA hydro-lyase | H2O + trans-hex-2-enoyl-CoA ⇌ (S)-3-hydroxyhexanoyl-CoA | intracellular | 4.2.1.-, 4.2.1.17, 4.2.1.74 | Btus_2339 | -
(S)-hydroxyoctanoyl-CoA:NAD+ oxidoreductase | H(+) + NADH(2-) + 3-oxooctanoyl-CoA ⇌ (S)-3-hydroxyoctanoyl-CoA + NAD(+) | intracellular | 1.1.1.211, 1.1.1.35 | Btus_1056 | -
(S)-Hydroxyoctanoyl-CoA hydro-lyase | H2O + trans-oct-2-enoyl-CoA ⇌ (S)-3-hydroxyoctanoyl-CoA | intracellular | 4.2.1.17, 4.2.1.74 | Btus_2339 | -
(S)-hydroxydecanoyl-CoA:NAD+ oxidoreductase | H(+) + NADH(2-) + 3-oxodecanoyl-CoA ⇌ (S)-3-hydroxydecanoyl-CoA + NAD(+) | intracellular | 1.1.1.211, 1.1.1.35 | Btus_1056 | -
(S)-Hydroxydecanoyl-CoA hydro-lyase | H2O + trans-dec-2-enoyl-CoA ⇌ (S)-3-hydroxydecanoyl-CoA | intracellular | 4.2.1.17, 4.2.1.74 | Btus_2339 | -
(S)-3-hydroxydodecanoyl-CoA:NAD+ oxidoreductase | H(+) + NADH(2-) + 3-oxolauroyl-CoA ⇌ (S)-3-hydroxylauroyl-CoA + NAD(+) | intracellular | 1.1.1.211, 1.1.1.35 | Btus_1056 | -
(S)-3-Hydroxydodecanoyl-CoA hydro-lyase | H2O + trans-dodec-2-enoyl-CoA(4-) ⇌ (S)-3-hydroxylauroyl-CoA | intracellular | 4.2.1.17, 4.2.1.74 | Btus_2339 | -
(S)-3-Hydroxytetradecanoyl-CoA:NAD+ oxidoreductase | H(+) + NADH(2-) + 3-oxotetradecanoyl-CoA ⇌ (S)-3-hydroxytetradecanoyl-CoA + NAD(+) | intracellular | 1.1.1.211, 1.1.1.35 | Btus_1056 | -
(S)-3-Hydroxytetradecanoyl-CoA hydro-lyase | H2O + trans-tetradec-2-enoyl-CoA ⇌ (S)-3-hydroxytetradecanoyl-CoA | intracellular | 4.2.1.17, 4.2.1.74 | Btus_2339 | -
(S)-3-Hydroxyhexadecanoyl-CoA:NAD+ oxidoreductase | H(+) + NADH(2-) + 3-oxopalmitoyl-CoA(4-) ⇌ NAD(+) + (S)-3-hydroxypalmitoyl-CoA | intracellular | 1.1.1.211, 1.1.1.35 | Btus_1056 | -
(S)-3-Hydroxyhexadecanoyl-CoA hydro-lyase | H2O + (E)-hexadec-2-enoyl-CoA ⇌ (S)-3-hydroxypalmitoyl-CoA | intracellular | 4.2.1.17, 4.2.1.74 | Btus_2339 | -

Subsystem: Fatty acid elongation